Vitamin B6 metabolism in Prevotella melaninogenica (strain ATCC 25845 / DSM 7089 / JCM 6325 / VPI 2381 / B282)
Subsystem of Path2Models BMID000000141768, a genome-scale metabolic model of Prevotella melaninogenica (strain ATCC 25845 / DSM 7089 / JCM 6325 / VPI 2381 / B282). It holds 15 reactions and 9 genes.
The model assigns no subsystems; reactions are grouped by the KEGG pathway of their KEGG reaction, so a group may be only a fragment of its pathway. Arrows are two-way because the pipeline did not curate directions.

- H(+) + pyridoxamine 5'-phosphate(1-) + ADP <=> ATP + pyridoxaminium(1+) in the intracellular. ATP:pyridoxal 5'-phosphotransferase (EC 2.7.1.35), encoded by HMPREF0659_RS06620 [HMPREF0659_A6314].
- H2O + pyridoxamine 5'-phosphate(1-) <=> pyridoxaminium(1+) + phosphate in the intracellular. pyridoxamine-5'-phosphate phosphohydrolase (EC 3.1.3.74), encoded by HMPREF0659_RS06620 [HMPREF0659_A6314].
- H(+) + pyridoxine 5'-phosphate(2-) + ADP <=> ATP + pyridoxine in the intracellular. ATP:pyridoxine 5'-phosphotransferase (EC 2.7.1.-, 2.7.1.35), encoded by HMPREF0659_RS06620 [HMPREF0659_A6314].
- H2O + pyridoxine 5'-phosphate(2-) <=> pyridoxine + phosphate in the intracellular. pyridoxine-5'-phosphate phosphohydrolase (EC 3.1.3.74), encoded by HMPREF0659_RS06620 [HMPREF0659_A6314].
- dioxygen + pyridoxine 5'-phosphate(2-) <=> pyridoxal 5'-phosphate + hydrogen peroxide in the intracellular. Pyridoxine 5-phosphate:oxygen oxidoreductase (EC 1.4.3.5), encoded by MetaCyc_GH7V_2100_MONOMER.
- H(+) + pyridoxal 5'-phosphate + 3 H2O + L-glutamate + phosphate <=> D-ribulose 5-phosphate(2-) + L-glutamine zwitterion + D-glyceraldehyde 3-phosphate in the intracellular. Pyridoxal 5-phosphate synthase (EC 4.3.3.6), encoded by pdxT [HMPREF0659_A6268] or pdxS [HMPREF0659_A6269].
- H(+) + pyridoxal 5'-phosphate + ADP <=> ATP + pyridoxal in the intracellular. ATP:pyridoxal 5'-phosphotransferase (EC 2.7.1.35), encoded by HMPREF0659_RS06620 [HMPREF0659_A6314].
- pyridoxal + phosphate <=> pyridoxal 5'-phosphate + H2O in the intracellular. pyridoxal-5'-phosphate phosphohydrolase (EC 3.1.3.74), encoded by HMPREF0659_RS06620 [HMPREF0659_A6314].
- H2O + pyridoxamine 5'-phosphate(1-) + dioxygen <=> NH4(+) + pyridoxal 5'-phosphate + hydrogen peroxide in the intracellular. Pyridoxamine-5'-phosphate:oxygen oxidoreductase (deaminating) (EC 1.4.3.5), encoded by MetaCyc_GH7V_2100_MONOMER.
- H(+) + 2 H2O + pyridoxine 5'-phosphate(2-) + phosphate <=> 3-ammonio-2-oxopropyl phosphate(1-) + 1-deoxy-D-xylulose 5-phosphate(2-) in the intracellular. pyridoxine 5'-phosphate synthase (EC 2.6.99.2), no gene assigned.
- 2 H(+) + (2S)-2-amino-3-oxo-4-(phosphonatooxy)butanoate <=> 3-ammonio-2-oxopropyl phosphate(1-) + CO(2) in the intracellular. R07406 (EC 1.1.1.262), no gene assigned.
- 2 H(+) + NADH(2-) + (2S)-2-amino-3-oxo-4-(phosphonatooxy)butanoate <=> 4-(phosphonooxy)-L-threonine + NAD(+) in the intracellular. NAD-dependent threonine 4-phosphate dehydrogenase (EC 1.1.1.262), encoded by HMPREF0659_RS04720 [HMPREF0659_A5946].
- H(+) + NADH(2-) + (R)-3-hydroxy-2-oxo-4-(phosphonatoooxy)butanoate <=> 4-O-phosphonato-D-erythronate(3-) + NAD(+) in the intracellular. 4-phospho-D-erythronate:NAD+ 2-oxidoreductase (EC 1.1.1.290), encoded by MetaCyc_GH7V_1805_MONOMER.
- H2O + D-erythrose 4-phosphate(2-) + NAD(+) <=> 2 H(+) + NADH(2-) + 4-O-phosphonato-D-erythronate(3-) in the intracellular. D-erythrose 4-phosphate:NAD+ oxidoreductase (EC 1.2.1.72), encoded by MetaCyc_GH7V_930_MONOMER.
- 2-oxoglutarate + 4-(phosphonooxy)-L-threonine <=> (R)-3-hydroxy-2-oxo-4-(phosphonatoooxy)butanoate + L-glutamate in the intracellular. O-Phospho-4-hydroxy-L-threonine:2-oxoglutarate aminotransferase (EC 2.6.1.52), encoded by serC [HMPREF0659_A6813] or MetaCyc_GH7V_1806_MONOMER.

Genes: pdxT, pdxS, HMPREF0659_RS06620, HMPREF0659_RS04720, serC, MetaCyc_GH7V_1806_MONOMER, MetaCyc_GH7V_2100_MONOMER, MetaCyc_GH7V_1805_MONOMER, MetaCyc_GH7V_930_MONOMER